Cholesterol biosynthesis 2 in Homo sapiens
Subsystem of ecModel (SysBioChalmers/EnzymeConstrained_humanModels), a genome-scale metabolic model of Homo sapiens. It holds 4 reactions and 3 genes.

1. (No1) (HMR_1533No1)
   5alpha-cholesta-7,24-dien-3beta-ol [cytosol] + H+ [cytosol] + NADPH [cytosol] + 0.0016244 prot_Q15392 [extracellular] → lathosterol [cytosol] + NADP+ [cytosol]
   Genes: DHCR24

2. (No1) (HMR_1557No1)
   H+ [cytosol] + lathosterol [cytosol] + NADH [cytosol] + O2 [cytosol] + 0.00079365 prot_O75845 [extracellular] → 2 H2O [cytosol] + NAD+ [cytosol] + provitamin D3 [cytosol]
   Genes: SC5D

3. (No1) (HMR_1565No1)
   H+ [cytosol] + NADPH [cytosol] + provitamin D3 [cytosol] + 0.50547 prot_Q9UBM7 [extracellular] → cholesterol [cytosol] + NADP+ [cytosol]
   Genes: DHCR7

4. (No1) (HMR_1558No1)
   H+ [cytosol] + lathosterol [cytosol] + NADPH [cytosol] + O2 [cytosol] + 0.00079365 prot_O75845 [extracellular] → 2 H2O [cytosol] + NADP+ [cytosol] + provitamin D3 [cytosol]
   Genes: SC5D

Genes: DHCR24, SC5D, DHCR7